Protein export - Francisella tularensis subsp. tularensis SCHU S4 NR-28534
KEGG pathway ftq03060
Organism: Francisella tularensis subsp. tularensis SCHU S4 NR-28534 (Prokaryotes > Bacteria > other Gammaproteobacteria > Francisella)
Derived from the reference map by orthology, which does not show that the pathway is active here.
Class: Genetic Information Processing > Folding, sorting and degradation

Genes
  secY (RO31_0384): preprotein translocase, SecY subunit [K03076]
  secE (RO31_0161): preprotein translocase, SecE subunit [K03073]
  secG (RO31_0086): preprotein translocase, SecG subunit [K03075]
  secD (RO31_1294): protein-export membrane protein SecD [K03072]
  secF (RO31_1293): protein-export membrane protein SecF [K03074]
  yajC (RO31_1295): preprotein translocase, YajC subunit [K03210]
  yidC (RO31_0268): membrane protein insertase, YidC/Oxa1 family, N-terminal domain [K03217]
  secA (RO31_0883): preprotein translocase, SecA subunit [K03070; EC 7.4.2.8]
  RO31_1762: protein-export chaperone SecB [K03071]
  RO31_2080: protein-export chaperone SecB [K03071]
  ffh (RO31_1108): signal recognition particle protein [K03106; EC 3.6.5.4]
  ftsY (RO31_0135): signal recognition particle-docking protein FtsY [K03110]
  lepB (RO31_1829): signal peptidase I [K03100; EC 3.4.21.89]
  lspA (RO31_1050): signal peptidase II [K03101; EC 3.4.23.36]
